Cardiolipin Biosynthesis CL(14:0/16:0/16:0/22:1(9Z)) (SMP0008109, PW008967)

Organism: Saccharomyces cerevisiae
Category: Metabolic

Description
The biosynthesis of cardiolipin (CL) begins in the endoplasmic reticulum. Glycerone phosphate interacts with an NADPH resulting in the release of NADP and glycerol 3-phosphate. Glycerol 3-phosphate reacts with glycerol-3-phosphate O-acyltransferase resulting in the release of 1-acyl-sn-glycerol 3-phosphate (lysophosphatidic acid or LysoPA). The resulting compound reacts with an acyl-CoA via lysophosphatidate acyltransferase, resulting in the release of a phosphatidic acid (PA or 1,2-diacyl-sn-glycerol 3-phosphate). Phosphatidic acid is transported to the mitochondrial outer membrane. Once in, it gets transported into the mitochondrial inner membrane. The phosphatidic acid reacts with cytidine triphosphate through a phosphatidate cytidyltransferase resulting in the release of a CDP-diacylglycerol (CDP-DG). The resulting compound reacts with a glycerol 3-phosphate through a CDP-diacylglycerol-glycerol-3-phosphate 3-phosphatidyltransferase resulting in the release of cytidine monophosphate and phosphatidylglycerophosphate (PGP). PGP reacts with phosphatidylglycerophosphatase GEP4 resulting in the release of phosphatidylglycerol (PG). PG reacts with a CDP-DG through a cardiolipin synthase resulting in the release of CL and cytidine monophosphate. Cardiolipin remodelling begins with the removal of an acyl chain to form 1-monolysocardiolipin (1-MLCL) via the lipase Cld1p. This is followed by the enzyme Taz1p transferring an acyl chain from a phospholipid (e.g. phosphatidylcholine) to reform cardiolipin.

Steps
1. Hydrogen Ion + Glycerone phosphate + NADPH => NADP + Glycerol 3-phosphate
2. (2E)-Hexadecenoyl-CoA + Glycerol 3-phosphate => Coenzyme A + 1-palmitoylglycerol 3-phosphate; catalyst: Glycerol-3-phosphate O-acyltransferase (GPT2, SCT1)
3. Palmityl-CoA + 1-palmitoylglycerol 3-phosphate => Coenzyme A + PA(14:0/16:0); catalyst: oleoyl-CoA: lysophosphatidate acyltransferase (LOA1, ALE1, TGL4, SLC1, TGL5)
4. Transport: PA(14:0/16:0) [Mitochondrial Outer Membrane] => PA(14:0/16:0) [Inner Membrane]; transporter: Ups1/Mdm35p heterodimer (UPS1, MDM35)
5. Transport: PA(14:0/16:0) [Endoplasmic Reticulum] => PA(14:0/16:0) [Mitochondrial Outer Membrane]; transporter: ERMES COMPLEX (MMM1, MDM12, MDM10, MDM34)
6. Cytidine triphosphate + Hydrogen Ion + PA(14:0/16:0) => CDP-DG(14:0/16:0) + Pyrophosphate; catalyst: Phosphatidate cytidylyltransferase (CDS1, TAM41); EC 2.7.7.41
7. CDP-DG(14:0/16:0) + Glycerol 3-phosphate => PGP(14:0/16:0) + Cytidine monophosphate + Hydrogen Ion; catalyst: CDP-diacylglycerol--glycerol-3-phosphate 3-phosphatidyltransferase (PGS1); EC 2.7.8.5
8. PGP(14:0/16:0) + Water => PG(14:0/16:0) + Phosphate; catalyst: Phosphatidylglycerophosphatase GEP4, mitochondrial (GEP4); EC 3.1.3.27
9. CDP-DG(16:0/22:1(9Z)) + PG(14:0/16:0) => Cytidine monophosphate + Hydrogen Ion + CL(14:0/16:0/16:0/22:1(9Z)); catalyst: Cardiolipin synthase (CMP-forming) (CRD1); EC 2.7.8.41
10. CL(14:0/16:0/16:0/22:1(9Z)) => CL(14:0/16:0/16:0/22:1(9Z)) (the change is not specified)
11. CL(14:0/16:0/16:0/22:1(9Z)) => 1-MLCL(0:0/14:0/16:0/16:0); catalyst: lipase Cldp1 (CENPK1137D_3078)
12. 1-MLCL(0:0/14:0/16:0/16:0) => 2-MLCL(14:0/16:0/16:0/0:0)
13. 2-MLCL(14:0/16:0/16:0/0:0) => 2-MLCL(14:0/16:0/16:0/0:0) (the change is not specified)
14. 2-MLCL(14:0/16:0/16:0/0:0) => CL(14:0/16:0/16:0/22:1(9Z)); catalyst: transacylase Taz1p (CENPK1137D_1833)

Proteins
Glycerol-3-phosphate O-acyltransferase 2 (GPT2, P36148); Glycerol-3-phosphate O-acyltransferase 1 (SCT1, P32784); acyl-CoA:lyso-phospholipid acyltransferase (ALE1, Q08548); Probable 1-acyl-sn-glycerol-3-phosphate acyltransferase (SLC1, P33333); Lipase 4 (TGL4, P36165); Lysophosphatidic acid:oleoyl-CoA acyltransferase 1 (LOA1, Q06508); Lipase 5 (TGL5, Q12043); CDP-diacylglycerol--glycerol-3-phosphate 3-phosphatidyltransferase (PGS1, P25578); Phosphatidate cytidylyltransferase, mitochondrial (TAM41, P53230); Phosphatidylglycerophosphatase GEP4, mitochondrial (GEP4, P38812); Protein UPS1, mitochondrial (UPS1, Q05776); Mitochondrial distribution and morphology protein 34 (MDM34, P53083); Phosphatidate cytidylyltransferase (CDS1, P38221); Mitochondrial distribution and morphology protein 35 (MDM35, O60200); Maintenance of mitochondrial morphology protein 1 (MMM1, P41800); Mitochondrial distribution and morphology protein 10 (MDM10, P18409); Mitochondrial distribution and morphology protein 12 (MDM12, Q92328); Cardiolipin synthase (CMP-forming) (CRD1, Q07560); lipase Cldp1 (CENPK1137D_3078, N1P9W4); transacylase Taz1p (CENPK1137D_1833, N1NWI7)

Metabolites
(2E)-Hexadecenoyl-CoA; 1-MLCL(0:0/14:0/16:0/16:0); 1-palmitoylglycerol 3-phosphate; 2-MLCL(14:0/16:0/16:0/0:0); CDP-DG(14:0/16:0); CDP-DG(16:0/22:1(9Z)); CL(14:0/16:0/16:0/22:1(9Z)); Coenzyme A; Cytidine monophosphate; Cytidine triphosphate; Glycerol 3-phosphate; Glycerone phosphate; Hydrogen Ion; NADP; NADPH; PA(14:0/16:0); PG(14:0/16:0); PGP(14:0/16:0); Palmityl-CoA; Phosphate; Pyrophosphate; Water